Valine, leucine and isoleucine biosynthesis in Arthromitus sp. (strain SFB-mouse-Japan)
Subsystem of Path2Models BMID000000141812, a genome-scale metabolic model of Arthromitus sp. (strain SFB-mouse-Japan). It holds 7 reactions and 2 genes.
The model assigns no subsystems; reactions are grouped by the KEGG pathway of their KEGG reaction, so a group may be only a fragment of its pathway. Arrows are two-way because the pipeline did not curate directions.

- 3-methyl-2-oxobutanoate + L-alanine zwitterion ⇌ L-valine zwitterion + pyruvate in the intracellular. L-Valine:pyruvate aminotransferase (EC 2.6.1.66), encoded by SFBM_0545 or SFBM_0563.
- 3-methyl-2-oxobutanoate + L-glutamate ⇌ L-valine zwitterion + 2-oxoglutarate in the intracellular. L-Valine:2-oxoglutarate aminotransferase (EC 2.6.1.42, 2.6.1.6), encoded by SFBM_0545 or SFBM_0563.
- 2-oxoglutarate + L-isoleucine zwitterion ⇌ (S)-3-methyl-2-oxovalerate + L-glutamate in the intracellular. L-Isoleucine:2-oxoglutarate aminotransferase (EC 2.6.1.42, 2.6.1.67), encoded by SFBM_0545 or SFBM_0563.
- H2O + L-isoleucine zwitterion + NAD(+) ⇌ H(+) + NADH(2-) + NH4(+) + (S)-3-methyl-2-oxovalerate in the intracellular. L-Isoleucine:NAD+ oxidoreductase(deaminating) (EC 1.4.1.9), encoded by SFBM_0545 or SFBM_0563.
- H(+) + NADH(2-) + NH4(+) + 4-methyl-2-oxopentanoate ⇌ L-leucine zwitterion + H2O + NAD(+) in the intracellular. L-leucine:NAD+ oxidoreductase (deaminating) (EC 1.4.1.9), encoded by SFBM_0545 or SFBM_0563.
- 4-methyl-2-oxopentanoate + L-glutamate ⇌ L-leucine zwitterion + 2-oxoglutarate in the intracellular. L-Leucine:2-oxoglutarate aminotransferase (EC 2.6.1.42, 2.6.1.6, 2.6.1.67), encoded by SFBM_0545 or SFBM_0563.
- H(+) + NADH(2-) + NH4(+) + 3-methyl-2-oxobutanoate ⇌ L-valine zwitterion + H2O + NAD(+) in the intracellular. L-Valine:NAD+ oxidoreductase(deaminating) (EC 1.4.1.23, 1.4.1.9), encoded by SFBM_0545 or SFBM_0563.